One subsystem of Serinicoccus-marinus (paromita98/RECONSTRUCTION-OF-GENOME-SCALE-METABOLIC-MODEL), a genome-scale metabolic model of Serinicoccus marinus: 8 reactions and 5 genes.

1. L-Glutamate 5-semialdehyde:NAD+ oxidoreductase, EC 1.2.1.88, 1.5.1.12
   H2O + NAD + L-Glutamate5-semialdehyde => 2 H+ + NADH + L-Glutamate  (cytosol)
   Genes: NZ_CP043808_1_1073696_1075090 or NZ_CP043808_1_118565_117198 or NZ_CP043808_1_1243230_1244666 or NZ_CP043808_1_913564_915120

2. L-glutamate 5-semialdehyde dehydratase (spontaneous)
   L-Glutamate5-semialdehyde => H2O + H+ + 1-Pyrroline-5-carboxylate  (cytosol)

3. (S)-1-pyrroline-5-carboxylate:NAD+ oxidoreductase, EC 1.2.1.88, 1.5.1.12
   2 H2O + NAD + 1-Pyrroline-5-carboxylate => H+ + NADH + L-Glutamate  (cytosol)
   Genes: NZ_CP043808_1_1073696_1075090 or NZ_CP043808_1_118565_117198 or NZ_CP043808_1_1243230_1244666 or NZ_CP043808_1_913564_915120

4. (S)-1-pyrroline-5-carboxylate:NADP+ oxidoreductase, EC 1.2.1.88, 1.5.1.12
   2 H2O + NADP + 1-Pyrroline-5-carboxylate => H+ + L-Glutamate + NADPH  (cytosol)
   Genes: NZ_CP043808_1_1073696_1075090 or NZ_CP043808_1_118565_117198 or NZ_CP043808_1_1243230_1244666 or NZ_CP043808_1_913564_915120

5. L-1-Pyrroline-3-hydroxy-5-carboxylate:NAD+ oxidoreductase, EC 1.2.1.88, 1.5.1.12
   2 H2O + NAD + 3-Hydroxy-L-1-pyrroline-5-carboxylate <=> H+ + NADH + 4-Hydroxy-L-glutamate  (cytosol)
   Genes: NZ_CP043808_1_1073696_1075090 or NZ_CP043808_1_118565_117198 or NZ_CP043808_1_1243230_1244666 or NZ_CP043808_1_913564_915120

6. L-1-Pyrroline-3-hydroxy-5-carboxylate:NADP+ oxidoreductase, EC 1.2.1.88, 1.5.1.12
   2 H2O + NADP + 3-Hydroxy-L-1-pyrroline-5-carboxylate <=> H+ + NADPH + 4-Hydroxy-L-glutamate  (cytosol)
   Genes: NZ_CP043808_1_1073696_1075090 or NZ_CP043808_1_118565_117198 or NZ_CP043808_1_1243230_1244666 or NZ_CP043808_1_913564_915120

7. L-erythro-4-Hydroxyglutamate:NAD+ oxidoreductase, EC 1.2.1.88, 1.5.1.12
   2 H+ + NADH + 4-Hydroxy-L-glutamate <=> H2O + NAD + L-4-Hydroxyglutamatesemialdehyde  (cytosol)
   Genes: NZ_CP043808_1_1073696_1075090 or NZ_CP043808_1_118565_117198 or NZ_CP043808_1_1243230_1244666 or NZ_CP043808_1_450654_451583 or NZ_CP043808_1_913564_915120

8. proline oxidase, EC 1.5.5.2
   L-Proline + Ubiquinone-8 => H+ + 1-Pyrroline-5-carboxylate + Ubiquinol-8  (cytosol)
   Genes: NZ_CP043808_1_450654_451583

Subsystem: L-proline degradation I